SRR9205715.asm1 (Gibbons-Lab/2021_microbiome_course_data): Fatty acid synthesis
Organism: an organism or community that the file does not name
4 reactions and 8 genes.
The model file names no subsystems; reactions are grouped by the subsystem or pathway that their identifiers have in BiGG, VMH, KEGG or MetaCyc, so a group may be only a fragment of its pathway.

reaction | equation | compartment | EC | gene rule | PMID
Fatty acid biosynthesis (n-C14:1) | Dodecanoyl-ACP (n-C12:0ACP) + 2 H+ + Malonyl-[acyl-carrier protein] + NADPH -> Acyl carrier protein + CO2 + H2O + NADP+ + Cis-tetradec-7-enoyl-[acyl-carrier protein] (n-C14:1) | cytosol | - | (k141_134_138 and k141_155_10 and k141_45_148 and k141_60_19 and k141_90_68) or (k141_155_10 and k141_155_433 and k141_45_148 and k141_60_19 and k141_90_68) | -
B-ketoacyl synthetase (octadecanoate) | Acetyl-CoA + 23 H+ + 8 Malonyl CoA + 16 NADPH -> 8 CO2 + 9 CoA + 7 H2O + 16 NADP+ + Octadecanoate (n-C18:0) | cytosol | 2.3.1.41 | (k141_148_147 and k141_155_10 and k141_155_433 and k141_45_148) or (k141_102_308 and k141_155_10 and k141_155_433 and k141_45_148 and k141_90_68) | -
B-ketoacyl synthetase (n-C18:1) | Acetyl-CoA + 22 H+ + 8 Malonyl CoA + 15 NADPH -> 8 CO2 + 9 CoA + 7 H2O + 15 NADP+ + Octadecenoate (n-C18:1) | cytosol | - | (k141_148_147 and k141_155_10 and k141_155_433 and k141_45_148) or (k141_102_308 and k141_155_10 and k141_155_433 and k141_45_148 and k141_90_68) | -
B-ketoacyl synthetase (n-C16:1) | Acetyl-CoA + 19 H+ + 7 Malonyl CoA + 13 NADPH -> 7 CO2 + 8 CoA + 6 H2O + Hexadecenoate (n-C16:1) + 13 NADP+ | cytosol | - | (k141_148_147 and k141_155_10 and k141_155_433 and k141_45_148) or (k141_102_308 and k141_155_10 and k141_155_433 and k141_45_148 and k141_90_68) | -

Genes: k141_134_138, k141_155_10, k141_45_148, k141_60_19, k141_90_68, k141_155_433, k141_148_147, k141_102_308